# Metabolic pathways - Limosilactobacillus oris (part 4 of 4)
KEGG pathway lor01100
Organism: Limosilactobacillus oris (Prokaryotes > Bacteria > Bacilli > Limosilactobacillus)
The steps and any description are KEGG's general ones. This genome's genes are matched to them by orthology.

## Further reactions
beta-D-Glucoside <=> D-Glucose. beta-D-Glucoside + H2O <=> D-Glucose + ROH (R03527, EC 3.2.1.21). Catalysed by beta-glucosidase: AYI71_03155, AYI71_07145.
L-Arabinose <=> L-Ribulose (R01761, EC 5.3.1.4). Catalysed by L-arabinose isomerase: AYI71_10955.
O-Succinyl-L-homoserine <=> 2-Oxobutanoate. O-Succinyl-L-homoserine + H2O <=> 2-Oxobutanoate + Succinate + Ammonia (R00999, EC 2.5.1.48). Catalysed by cystathionine gamma-synthase: AYI71_14770.
O-Succinyl-L-homoserine <=> L-Homocysteine. O-Succinyl-L-homoserine + Hydrogen sulfide <=> L-Homocysteine + Succinate (R01288, EC 2.5.1.48). Catalysed by cystathionine gamma-synthase: AYI71_14770.
(Indol-3-yl)acetamide <=> Indole-3-acetate. (Indol-3-yl)acetamide + H2O <=> Indole-3-acetate + Ammonia (R03096, EC 3.5.1.4). Catalysed by amidase: AYI71_13065.
Nicotinate D-ribonucleotide <=> Nicotinate. Nicotinate D-ribonucleotide + Diphosphate + ADP + Orthophosphate <=> Nicotinate + 5-Phospho-alpha-D-ribose 1-diphosphate + ATP + H2O + H+ (R01724, EC 6.3.4.21). Catalysed by nicotinate phosphoribosyltransferase: AYI71_02125, AYI71_03880, AYI71_08055, AYI71_11880.
Nicotinate D-ribonucleoside <=> Nicotinate. Nicotinate D-ribonucleoside + Orthophosphate <=> Nicotinate + alpha-D-Ribose 1-phosphate + H+ (R02295, EC 2.4.2.1). Catalysed by purine-nucleoside phosphorylase: AYI71_13760.
NAD+ <=> NADP+. ATP + NAD+ <=> ADP + NADP+ (R00104, EC 2.7.1.23). Catalysed by NAD+ kinase: AYI71_03575, AYI71_06135.
NAD+ <=> Nicotinamide. NAD+ + Histone N6-acetyl-L-lysine + H2O <=> Nicotinamide + Histone-L-lysine + O-Acetyl-ADP-ribose + H+ (R10633, EC 2.3.1.286). Catalysed by NAD-dependent protein deacetylase/lipoamidase: AYI71_00920, AYI71_08390.
NAD+ <=> Nicotinamide. NAD+ + Protein N6-acetyl-L-lysine + H2O <=> Nicotinamide + Protein lysine + O-Acetyl-ADP-ribose + H+ (R10634, EC 2.3.1.286). Catalysed by NAD-dependent protein deacetylase/lipoamidase: AYI71_00920, AYI71_08390.
dGDP <=> dGTP. dGTP + Pyruvate <=> dGDP + Phosphoenolpyruvate (R01858, EC 2.7.1.40). Catalysed by pyruvate kinase: AYI71_04075, AYI71_14550.
dGDP <=> dGMP. ATP + dGMP <=> ADP + dGDP (R02090, EC 2.7.4.8). Catalysed by guanylate kinase: AYI71_10305, AYI71_12660, AYI71_15230.
dCDP <=> dCMP. ATP + dCMP <=> ADP + dCDP (R01665, EC 2.7.4.25). Catalysed by CMP/dCMP kinase: AYI71_04130, AYI71_14495.
L-Alanine <=> Pyruvate. L-Alanine + NAD+ + H2O <=> Pyruvate + Ammonia + NADH + H+ (R00396, EC 1.4.1.1). Catalysed by alanine dehydrogenase: AYI71_15940.
L-Alanine <=> L-Aspartate. L-Aspartate <=> L-Alanine + CO2 (R00397, EC 4.1.1.12). Catalysed by aspartate 4-decarboxylase: AYI71_02915.
L-Alanine <=> D-Alanine (R00401, EC 5.1.1.1). Catalysed by alanine racemase: AYI71_08240, AYI71_15720.
L-Citrulline <=> L-Arginine. L-Arginine + H2O <=> L-Citrulline + Ammonia (R00552, EC 3.5.3.6). Catalysed by arginine deiminase: AYI71_07745.
4-Guanidinobutanamide <=> 4-Guanidinobutanoate. 4-Guanidinobutanamide + H2O <=> 4-Guanidinobutanoate + Ammonia (R03180, EC 3.5.1.4). Catalysed by amidase: AYI71_13065.
Pyridoxamine phosphate <=> Pyridoxamine. ATP + Pyridoxamine <=> ADP + Pyridoxamine phosphate (R02493, EC 2.7.1.35). Catalysed by pyridoxine kinase: AYI71_14255, AYI71_15140.
D-Gluconic acid <=> 6-Phospho-D-gluconate. ATP + D-Gluconic acid <=> ADP + 6-Phospho-D-gluconate (R01737, EC 2.7.1.12). Catalysed by gluconokinase: AYI71_00085, AYI71_13590.
2-Dehydro-3-deoxy-D-gluconate <=> (4S)-4,6-Dihydroxy-2,5-dioxohexanoate. 2-Dehydro-3-deoxy-D-gluconate + NAD+ <=> (4S)-4,6-Dihydroxy-2,5-dioxohexanoate + NADH + H+ (R01542, EC 1.1.1.127). Catalysed by 2-dehydro-3-deoxy-D-gluconate 5-dehydrogenase: AYI71_09775.
O-Phospho-L-serine <=> L-Cysteine. O-Phospho-L-serine + Hydrogen sulfide <=> L-Cysteine + Orthophosphate (R07274, EC 2.5.1.47). Catalysed by cysteine synthase: AYI71_02160, AYI71_07500, AYI71_14065.
Thiamine <=> 5-(2-Hydroxyethyl)-4-methylthiazole + 4-Amino-5-hydroxymethyl-2-methylpyrimidine. Thiamine + H2O <=> 4-Amino-5-hydroxymethyl-2-methylpyrimidine + 5-(2-Hydroxyethyl)-4-methylthiazole + H+ (R02133, EC 3.5.99.2). Catalysed by thiaminase (transcriptional activator TenA): AYI71_07430, AYI71_15515.
N-Formyl-4-amino-5-aminomethyl-2-methylpyrimidine <=> 4-Amino-5-aminomethyl-2-methylpyrimidine. N-Formyl-4-amino-5-aminomethyl-2-methylpyrimidine + H2O <=> 4-Amino-5-aminomethyl-2-methylpyrimidine + Formate (R11313, EC 3.5.1.-). Catalysed by formylaminopyrimidine deformylase: AYI71_14840.
4-Amino-5-aminomethyl-2-methylpyrimidine <=> 4-Amino-5-hydroxymethyl-2-methylpyrimidine. 4-Amino-5-aminomethyl-2-methylpyrimidine + H2O <=> 4-Amino-5-hydroxymethyl-2-methylpyrimidine + Ammonia (R09993, EC 3.5.99.2). Catalysed by thiaminase (transcriptional activator TenA): AYI71_07430, AYI71_15515.
Thymine <=> Thymidine. Thymidine + Orthophosphate <=> Thymine + 2-Deoxy-D-ribose 1-phosphate (R01570, EC 2.4.2.2). Catalysed by pyrimidine-nucleoside phosphorylase: deoA.
Thymidine <=> dTMP. ATP + Thymidine <=> ADP + dTMP (R01567, EC 2.7.1.21). Catalysed by thymidine kinase: AYI71_07035, AYI71_15875.
Biotin <=> Biotinyl-5'-AMP. ATP + Biotin <=> Diphosphate + Biotinyl-5'-AMP (R01074, EC 6.3.4.15). Catalysed by BirA family transcriptional regulator, biotin operon repressor / biotin---[acetyl-CoA-carboxylase] ligase: AYI71_02770, AYI71_07625.
Biotinyl-5'-AMP <=> Holo-[carboxylase]. Biotinyl-5'-AMP + Apo-[carboxylase] <=> AMP + Holo-[carboxylase] (R05145, EC 6.3.4.15). Catalysed by BirA family transcriptional regulator, biotin operon repressor / biotin---[acetyl-CoA-carboxylase] ligase: AYI71_02770, AYI71_07625.
HCO3- <=> CO2. HCO3- + H+ <=> CO2 + H2O (R10092, EC 4.2.1.1). Catalysed by carbonic anhydrase: AYI71_13125.
Maltose <=> D-Glucose. Maltose + H2O <=> 2 D-Glucose (R00028, EC 3.2.1.20). Catalysed by alpha-glucosidase: AYI71_00050.
Maltose <=> D-Glucose. Maltose + Orthophosphate <=> D-Glucose + beta-D-Glucose 1-phosphate (R01555, EC 2.4.1.8). Catalysed by maltose phosphorylase: AYI71_05145, AYI71_09300.
Tetrahydrobiopterin <=> 7,8-Dihydrobiopterin. Tetrahydrobiopterin + NADP+ <=> 7,8-Dihydrobiopterin + NADPH + H+ (R11765, EC 1.5.1.3). Catalysed by dihydrofolate reductase: AYI71_04175, AYI71_14450.
Naringenin <=> Naringenin 7-O-beta-D-glucoside. Naringenin 7-O-beta-D-glucoside + H2O <=> Naringenin + beta-D-Glucose (R13081, EC 3.2.1.21). Catalysed by beta-glucosidase: AYI71_03155, AYI71_07145.
(S)-4-Hydroxymandelonitrile <=> Dhurrin. Dhurrin + H2O <=> (S)-4-Hydroxymandelonitrile + beta-D-Glucose (R10035, EC 3.2.1.21). Catalysed by beta-glucosidase: AYI71_03155, AYI71_07145.
Reduced FMN <=> FMN. Reduced FMN + NADP+ <=> FMN + NADPH + H+ (R05706, EC 1.5.1.38). Catalysed by FMN reductase (NADPH): AYI71_05030, AYI71_08430.
2-Hydroxyhepta-2,4-dienedioate <=> 2,4-Dihydroxyhept-2-enedioate. 2-Hydroxyhepta-2,4-dienedioate + H2O <=> 2,4-Dihydroxyhept-2-enedioate (R06897, EC 4.2.1.-). Catalysed by 2-oxo-hept-3-ene-1,7-dioate hydratase: AYI71_05770, AYI71_15310.
2-Oxohept-3-enedioate <=> 2,4-Dihydroxyhept-2-enedioate. 2-Oxohept-3-enedioate + H2O <=> 2,4-Dihydroxyhept-2-enedioate (R04132, EC 4.2.1.-). Catalysed by 2-oxo-hept-3-ene-1,7-dioate hydratase: AYI71_05770, AYI71_15310.
L-Ribulose 5-phosphate <=> L-Ribulose. ATP + L-Ribulose <=> ADP + L-Ribulose 5-phosphate (R02439, EC 2.7.1.16). Catalysed by ribulokinase: AYI71_01230.
5-Oxoproline <=> L-Glutamate. ATP + 5-Oxoproline + 2 H2O <=> ADP + Orthophosphate + L-Glutamate (R00251, EC 3.5.2.9). Catalysed by 5-oxoprolinase (ATP-hydrolysing) subunit A: AYI71_10660.
Propanoate <=> Propanoyl phosphate. ATP + Propanoate <=> ADP + Propanoyl phosphate (R01353, EC 2.7.2.1). Catalysed by acetate kinase: AYI71_06310, AYI71_15995.
myo-Inositol 4-phosphate <=> myo-Inositol. myo-Inositol 4-phosphate + H2O <=> myo-Inositol + Orthophosphate (R01186, EC 3.1.3.25). Catalysed by myo-inositol-1(or 4)-monophosphatase: AYI71_05930.
3,4-Dihydroxymandelaldehyde <=> 3,4-Dihydroxyphenylethyleneglycol. 3,4-Dihydroxyphenylethyleneglycol + NAD+ <=> 3,4-Dihydroxymandelaldehyde + NADH + H+ (R04880, EC 1.1.1.1). Catalysed by acetaldehyde dehydrogenase / alcohol dehydrogenase: AYI71_04465, AYI71_07885; alcohol dehydrogenase, propanol-preferring: AYI71_11130.
Creatinine <=> N-Methylhydantoin. Creatinine + H2O <=> N-Methylhydantoin + Ammonia (R02922, EC 3.5.4.21). Catalysed by cytosine/creatinine deaminase: AYI71_14330.
3'-Phosphoadenylyl sulfate <=> Adenylyl sulfate. 3'-Phosphoadenylyl sulfate + H2O <=> Adenylyl sulfate + Orthophosphate (R00508, EC 3.1.3.7). Catalysed by bifunctional oligoribonuclease and PAP phosphatase NrnA: AYI71_06715.
Galactitol <=> Galactitol 1-phosphate. Galactitol + Protein N(pi)-phospho-L-histidine <=> Galactitol 1-phosphate + Protein histidine (R05570, EC 2.7.1.200). Catalysed by galactitol PTS system EIIC component: AYI71_00735, AYI71_09890.
D-Galactose <=> D-Tagatose (R13545, EC 5.3.1.4). Catalysed by L-arabinose isomerase: AYI71_10955.
UDP-L-arabinose <=> UDP-L-arabinofuranose (R09009, EC 5.4.99.9). Catalysed by UDP-galactopyranose mutase: AYI71_11710.
Arabinan <=> L-Arabinose. Arabinan + H2O <=> Arabinan + L-Arabinose (R01762, EC 3.2.1.55). Catalysed by alpha-L-arabinofuranosidase: AYI71_00235.
Lactose <=> alpha-D-Glucose + D-Galactose. Lactose + H2O <=> alpha-D-Glucose + D-Galactose (R01678, EC 3.2.1.23). Catalysed by beta-galactosidase: AYI71_08025, AYI71_08030.
Raffinose <=> Sucrose. Raffinose + H2O <=> D-Galactose + Sucrose (R01103, EC 3.2.1.22). Catalysed by alpha-galactosidase: AYI71_00880, AYI71_09735.
Raffinose <=> Melibiose. Raffinose + H2O <=> Melibiose + D-Fructose (R02410, EC 3.2.1.26). Catalysed by beta-fructofuranosidase: AYI71_10825.
Melibiose <=> D-Glucose. Melibiose + H2O <=> D-Galactose + D-Glucose (R01101, EC 3.2.1.22). Catalysed by alpha-galactosidase: AYI71_00880, AYI71_09735.
Stachyose <=> D-Gal alpha 1->6D-Gal alpha 1->6D-Glucose. Stachyose + H2O <=> D-Gal alpha 1->6D-Gal alpha 1->6D-Glucose + D-Fructose (R03635, EC 3.2.1.26). Catalysed by beta-fructofuranosidase: AYI71_10825.
D-Gal alpha 1->6D-Gal alpha 1->6D-Glucose <=> D-Galactose. D-Gal alpha 1->6D-Gal alpha 1->6D-Glucose + H2O <=> D-Galactose + Melibiose (R05549, EC 3.2.1.22). Catalysed by alpha-galactosidase: AYI71_00880, AYI71_09735.
Raffinose <=> Stachyose. Stachyose + H2O <=> Raffinose + D-Galactose (R03634, EC 3.2.1.22). Catalysed by alpha-galactosidase: AYI71_00880, AYI71_09735.
sn-Glycerol 3-phosphate <=> Glycerone phosphate. sn-Glycerol 3-phosphate + NAD+ <=> Glycerone phosphate + NADH + H+ (R00842, EC 1.1.1.94). Catalysed by glycerol-3-phosphate dehydrogenase (NAD(P)+): AYI71_07540.
sn-Glycerol 3-phosphate <=> Glycerone phosphate. sn-Glycerol 3-phosphate + NADP+ <=> Glycerone phosphate + NADPH + H+ (R00844, EC 1.1.1.94). Catalysed by glycerol-3-phosphate dehydrogenase (NAD(P)+): AYI71_07540.
sn-Glycerol 3-phosphate <=> Glycerol. ATP + Glycerol <=> ADP + sn-Glycerol 3-phosphate (R00847, EC 2.7.1.30). Catalysed by glycerol kinase: glpK (AYI71_13315).
sn-Glycerol 3-phosphate <=> 1-Acyl-sn-glycerol 3-phosphate. Acyl phosphate + sn-Glycerol 3-phosphate <=> 1-Acyl-sn-glycerol 3-phosphate + Orthophosphate (R12241, EC 2.3.1.275). Catalysed by acyl phosphate:glycerol-3-phosphate acyltransferase: AYI71_14380.
1,2-Diacyl-sn-glycerol <=> Phosphatidate. ATP + 1,2-Diacyl-sn-glycerol <=> ADP + Phosphatidate (R02240, EC 2.7.1.107). Catalysed by diacylglycerol kinase (ATP): AYI71_03815, AYI71_11435.
Diglucosyldiacylglycerol <=> Glycerophosphoglycoglycerolipid. Phosphatidylglycerol + Diglucosyldiacylglycerol <=> 1,2-Diacyl-sn-glycerol + Glycerophosphoglycoglycerolipid (R05081, EC 2.7.8.20). Catalysed by lipoteichoic acid synthase: AYI71_02315, AYI71_10150, AYI71_10405, AYI71_15550.
1,2-Diacyl-sn-glycerol <=> 1,2-Diacyl-3-alpha-D-glucosyl-sn-glycerol. UDP-glucose + 1,2-Diacyl-sn-glycerol <=> UDP + 1,2-Diacyl-3-alpha-D-glucosyl-sn-glycerol (R10850, EC 2.4.1.337). Catalysed by 1,2-diacylglycerol 3-alpha-glucosyltransferase: AYI71_11915.
alpha-Kojibiosyldiacylglycerol <=> Glycerophosphoglycoglycerolipid. Phosphatidylglycerol + alpha-Kojibiosyldiacylglycerol <=> 1,2-Diacyl-sn-glycerol + Glycerophosphoglycoglycerolipid (R10849, EC 2.7.8.20). Catalysed by lipoteichoic acid synthase: AYI71_02315, AYI71_10150, AYI71_10405, AYI71_15550.
Lactosylceramide <=> Globotriaosylceramide. H2O + Globotriaosylceramide <=> D-Galactose + Lactosylceramide (R05961, EC 3.2.1.22). Catalysed by alpha-galactosidase: AYI71_00880, AYI71_09735.
CDP-diacylglycerol <=> Phosphatidylglycerophosphate. CDP-diacylglycerol + sn-Glycerol 3-phosphate <=> CMP + Phosphatidylglycerophosphate (R01801, EC 2.7.8.5). Catalysed by CDP-diacylglycerol---glycerol-3-phosphate 3-phosphatidyltransferase: AYI71_06765.
Phosphatidylglycerophosphate <=> Phosphatidylglycerol. Phosphatidylglycerophosphate + H2O <=> Phosphatidylglycerol + Orthophosphate (R02029, EC 3.1.3.27). Catalysed by phosphatidylglycerophosphatase: AYI71_12380.
Cardiolipin <=> Phosphatidylglycerol. 2 Phosphatidylglycerol <=> Cardiolipin + Glycerol (R07390, EC 2.7.8.-). Catalysed by cardiolipin synthase A/B: AYI71_05180, AYI71_07055, AYI71_09250.
D-Glucose 6-phosphate <=> D-Glucose. ATP + D-Glucose <=> ADP + D-Glucose 6-phosphate (R00299, EC 2.7.1.2). Catalysed by glucokinase: AYI71_12520.
D-Glucose 6-phosphate <=> D-Fructose 6-phosphate (R00771, EC 5.3.1.9). Catalysed by glucose-6-phosphate isomerase: pgi.
Lactosylceramide <=> Glucosylceramide. Lactosylceramide + H2O <=> Glucosylceramide + D-Galactose (R03355, EC 3.2.1.23). Catalysed by beta-galactosidase: AYI71_08025, AYI71_08030.
Cys-Gly <=> Glycine + L-Cysteine. Cys-Gly + H2O <=> L-Cysteine + Glycine (R00899, EC 3.4.11.2). Catalysed by aminopeptidase N: AYI71_04870, AYI71_08460.
R-S-Cysteinylglycine <=> S-Substituted L-cysteine. R-S-Cysteinylglycine + H2O <=> S-Substituted L-cysteine + Glycine (R04951, EC 3.4.11.2). Catalysed by aminopeptidase N: AYI71_04870, AYI71_08460.
Glutathione disulfide <=> Glutathione. 2 Glutathione + NADP+ <=> Glutathione disulfide + NADPH + H+ (R00115, EC 1.8.1.7). Catalysed by glutathione reductase (NADPH): AYI71_00835, AYI71_10590.
Peptide <=> L-Proline. Peptide + H2O <=> L-Proline + Peptide (R00135, EC 3.4.11.5). Catalysed by proline iminopeptidase: AYI71_00320, AYI71_02675, AYI71_10285.
L-Asparagine <=> L-Aspartate. ATP + L-Aspartate + Ammonia <=> AMP + Diphosphate + L-Asparagine (R00483, EC 6.3.1.1). Catalysed by aspartate--ammonia ligase: AYI71_04840.
L-Asparagine <=> L-Aspartate. L-Asparagine + H2O <=> L-Aspartate + Ammonia (R00485, EC 3.5.1.1). Catalysed by L-asparaginase: AYI71_04825.
L-Asparagine <=> L-Aspartate. ATP + L-Aspartate + L-Glutamine + H2O <=> AMP + Diphosphate + L-Asparagine + L-Glutamate (R00578, EC 6.3.5.4). Catalysed by asparagine synthase (glutamine-hydrolysing): AYI71_04805, AYI71_05745, AYI71_09500.
ITP <=> IMP. ITP + H2O <=> IMP + Diphosphate (R00720, EC 3.6.1.66). Catalysed by XTP/dITP diphosphohydrolase: AYI71_06650, AYI71_12220.
ITP <=> IDP. ATP + IDP <=> ADP + ITP (R00722, EC 2.7.4.6). Catalysed by nucleoside-diphosphate kinase: AYI71_00865, AYI71_13925.
Ethanol <=> Acetaldehyde. Ethanol + NAD+ <=> Acetaldehyde + NADH + H+ (R00754, EC 1.1.1.1). Catalysed by acetaldehyde dehydrogenase / alcohol dehydrogenase: AYI71_04465, AYI71_07885; alcohol dehydrogenase, propanol-preferring: AYI71_11130.
P1,P4-Bis(5'-uridyl) tetraphosphate <=> UTP. P1,P4-Bis(5'-uridyl) tetraphosphate + H2O <=> UTP + UMP (R00969, EC 3.6.1.17). Catalysed by bis(5'-nucleosidyl)-tetraphosphatase: AYI71_10300, AYI71_15225.
D-Ribose <=> D-Ribose 5-phosphate. ATP + D-Ribose <=> ADP + D-Ribose 5-phosphate (R01051, EC 2.7.1.15). Catalysed by ribokinase: AYI71_01745, AYI71_09915, AYI71_10190.
ADP-ribose <=> D-Ribose 5-phosphate. ADP-ribose + H2O <=> AMP + D-Ribose 5-phosphate (R01054, EC 3.6.1.13, 3.6.1.-). Catalysed by ADP-ribose diphosphatase: AYI71_03460, AYI71_06015.
Butanal <=> Butanoyl-CoA. Butanal + CoA + NAD+ <=> Butanoyl-CoA + NADH + H+ (R01172, EC 1.2.1.10). Catalysed by acetaldehyde dehydrogenase / alcohol dehydrogenase: AYI71_04465, AYI71_07885.
P1,P4-Bis(5'-guanosyl) tetraphosphate <=> GTP. P1,P4-Bis(5'-guanosyl) tetraphosphate + H2O <=> GTP + GMP (R01232, EC 3.6.1.17). Catalysed by bis(5'-nucleosidyl)-tetraphosphatase: AYI71_10300, AYI71_15225.
2-Oxosuccinamate <=> Oxaloacetate. 2-Oxosuccinamate + H2O <=> Oxaloacetate + Ammonia (R00348, EC 3.5.1.3). Catalysed by omega-amidase: AYI71_04345, AYI71_07530.
Acyl-[acyl-carrier protein] <=> trans-2,3-Dehydroacyl-[acyl-carrier protein]. Acyl-[acyl-carrier protein] + NADP+ <=> trans-2,3-Dehydroacyl-[acyl-carrier protein] + NADPH + H+ (R01404, EC 1.3.1.10). Catalysed by enoyl-[acyl-carrier protein] reductase I: AYI71_07635.
5-Methylcytosine <=> Thymine. 5-Methylcytosine + H2O <=> Thymine + Ammonia (R01411, EC 3.5.4.1). Catalysed by cytosine/creatinine deaminase: AYI71_14330.
1,4-beta-D-Xylan <=> D-Xylose. D-Xylose + 1,4-beta-D-Xylan <=> 1,4-beta-D-Xylan + H2O (R01433, EC 3.2.1.37). Catalysed by xylan 1,4-beta-xylosidase: AYI71_03130.
O-Acetyl-L-homoserine <=> L-Homocysteine. O-Acetyl-L-homoserine + Thiosulfate + Thioredoxin + H+ <=> L-Homocysteine + Sulfite + Thioredoxin disulfide + Acetate (R02026). Catalysed by cystathionine gamma-synthase: AYI71_14770.
(S)-Lactaldehyde <=> (S)-Lactate. (S)-Lactaldehyde + NAD+ + H2O <=> (S)-Lactate + NADH + H+ (R01446, EC 1.2.1.22). Catalysed by lactaldehyde dehydrogenase / glycolaldehyde dehydrogenase: AYI71_04685.
Nicotinamide-beta-riboside <=> Nicotinamide. Nicotinamide-beta-riboside + Orthophosphate <=> Nicotinamide + alpha-D-Ribose 1-phosphate (R02294, EC 2.4.2.1). Catalysed by purine-nucleoside phosphorylase: AYI71_13760.
Nicotinamide D-ribonucleotide <=> NAD+. ATP + Nicotinamide D-ribonucleotide <=> Diphosphate + NAD+ (R00137, EC 2.7.7.18). Catalysed by nicotinate-nucleotide adenylyltransferase: nadD.
Deoxyuridine <=> dUMP. ATP + Deoxyuridine <=> ADP + dUMP (R02099, EC 2.7.1.21). Catalysed by thymidine kinase: AYI71_07035, AYI71_15875.
Deoxyuridine <=> Uracil. Deoxyuridine + Orthophosphate <=> Uracil + 2-Deoxy-D-ribose 1-phosphate (R02484, EC 2.4.2.2, 2.4.2.1). Catalysed by pyrimidine-nucleoside phosphorylase: deoA; purine-nucleoside phosphorylase: AYI71_13760.
(R)-S-Lactoylglutathione <=> Methylglyoxal. (R)-S-Lactoylglutathione <=> Glutathione + Methylglyoxal (R02530, EC 4.4.1.5). Catalysed by lactoylglutathione lyase: AYI71_00765, AYI71_06880.
beta-D-Fructose 6-phosphate <=> alpha-D-Glucose 6-phosphate. alpha-D-Glucose 6-phosphate <=> beta-D-Fructose 6-phosphate (R02740, EC 5.3.1.9). Catalysed by glucose-6-phosphate isomerase: pgi.
2-Deoxy-D-ribose 1-phosphate <=> 2-Deoxy-D-ribose 5-phosphate (R02749, EC 5.4.2.7). Catalysed by phosphopentomutase: AYI71_00725, AYI71_13750.
2-Deoxy-D-ribose 5-phosphate <=> D-Glyceraldehyde 3-phosphate. 2-Deoxy-D-ribose 5-phosphate <=> D-Glyceraldehyde 3-phosphate + Acetaldehyde (R01066, EC 4.1.2.4). Catalysed by deoxyribose-phosphate aldolase: AYI71_09905, AYI71_13745.
2-Deoxy-D-ribose 5-phosphate <=> Deoxyribose. 2-Deoxy-D-ribose 5-phosphate + ADP <=> Deoxyribose + ATP (R02750, EC 2.7.1.15, 2.7.1.229). Catalysed by ribokinase: AYI71_01745, AYI71_09915, AYI71_10190; deoxyribokinase: AYI71_09895.
3-Oxoacyl-[acyl-carrier protein] <=> (3R)-3-Hydroxyacyl-[acyl-carrier protein]. (3R)-3-Hydroxyacyl-[acyl-carrier protein] + NADP+ <=> 3-Oxoacyl-[acyl-carrier protein] + NADPH + H+ (R02767, EC 1.1.1.100). Catalysed by 3-oxoacyl-[acyl-carrier protein] reductase: AYI71_07670.
(3R)-3-Hydroxyacyl-[acyl-carrier protein] <=> trans-2,3-Dehydroacyl-[acyl-carrier protein]. (3R)-3-Hydroxyacyl-[acyl-carrier protein] <=> trans-2,3-Dehydroacyl-[acyl-carrier protein] + H2O (R10208, EC 4.2.1.59). Catalysed by 3-hydroxyacyl-[acyl-carrier-protein] dehydratase: AYI71_07655, AYI71_07695.
UDP-N-acetylmuramoyl-L-alanine <=> UDP-N-acetylmuramoyl-L-alanyl-D-glutamate. ATP + UDP-N-acetylmuramoyl-L-alanine + D-Glutamate <=> ADP + Orthophosphate + UDP-N-acetylmuramoyl-L-alanyl-D-glutamate (R02783, EC 6.3.2.9). Catalysed by UDP-N-acetylmuramoylalanine--D-glutamate ligase: murD (AYI71_03515), murD (AYI71_06070).
UDP-N-acetylmuramoyl-L-alanyl-gamma-D-glutamyl-L-lysine <=> UDPMurNAc(oyl-L-Ala-D-gamma-Glu-L-Lys-D-Ala-D-Ala). ATP + UDP-N-acetylmuramoyl-L-alanyl-gamma-D-glutamyl-L-lysine + D-Alanyl-D-alanine <=> ADP + Orthophosphate + UDPMurNAc(oyl-L-Ala-D-gamma-Glu-L-Lys-D-Ala-D-Ala) (R04573, EC 6.3.2.10). Catalysed by UDP-N-acetylmuramoyl-tripeptide--D-alanyl-D-alanine ligase: AYI71_08255, AYI71_15750.
UDPMurNAc(oyl-L-Ala-D-gamma-Glu-L-Lys-D-Ala-D-Ala) <=> MurAc(oyl-L-Ala-D-gamma-Glu-L-Lys-D-Ala-D-Ala)-diphospho-undecaprenol. UDPMurNAc(oyl-L-Ala-D-gamma-Glu-L-Lys-D-Ala-D-Ala) + di-trans,poly-cis-Undecaprenyl phosphate <=> UMP + MurAc(oyl-L-Ala-D-gamma-Glu-L-Lys-D-Ala-D-Ala)-diphospho-undecaprenol (R05629, EC 2.7.8.13). Catalysed by phospho-N-acetylmuramoyl-pentapeptide-transferase: AYI71_03520, AYI71_06075.
MurAc(oyl-L-Ala-D-gamma-Glu-L-Lys-D-Ala-D-Ala)-diphospho-undecaprenol <=> Undecaprenyl-diphospho-N-acetylmuramoyl-(N-acetylglucosamine)-L-alanyl-gamma-D-glutamyl-L-lysyl-D-alanyl-D-alanine. MurAc(oyl-L-Ala-D-gamma-Glu-L-Lys-D-Ala-D-Ala)-diphospho-undecaprenol + UDP-N-acetyl-alpha-D-glucosamine <=> Undecaprenyl-diphospho-N-acetylmuramoyl-(N-acetylglucosamine)-L-alanyl-gamma-D-glutamyl-L-lysyl-D-alanyl-D-alanine + UDP (R05662, EC 2.4.1.227). Catalysed by UDP-N-acetylglucosamine--N-acetylmuramyl-(pentapeptide) pyrophosphoryl-undecaprenol N-acetylglucosamine transferase: AYI71_03510, AYI71_06065.
Undecaprenyl-diphospho-N-acetylmuramoyl-(N-acetylglucosamine)-L-alanyl-gamma-D-glutamyl-L-lysyl-D-alanyl-D-alanine <=> Undecaprenyl-diphospho-N-acetylmuramoyl-(N-acetylglucosamine)-L-alanyl-D-isoglutaminyl-L-lysyl-D-alanyl-D-alanine. ATP + Undecaprenyl-diphospho-N-acetylmuramoyl-(N-acetylglucosamine)-L-alanyl-gamma-D-glutamyl-L-lysyl-D-alanyl-D-alanine + Ammonia <=> ADP + Orthophosphate + Undecaprenyl-diphospho-N-acetylmuramoyl-(N-acetylglucosamine)-L-alanyl-D-isoglutaminyl-L-lysyl-D-alanyl-D-alanine (R05030, EC 6.3.5.13). Catalysed by lipid II isoglutaminyl synthase (glutamine-hydrolysing): AYI71_07045, AYI71_15885; lipid II isoglutaminyl synthase (glutamine-hydrolysing): AYI71_00705, AYI71_07040, AYI71_15880.
P1,P4-Bis(5'-xanthosyl) tetraphosphate <=> XTP. P1,P4-Bis(5'-xanthosyl) tetraphosphate + H2O <=> XTP + Xanthosine 5'-phosphate (R02805, EC 3.6.1.17). Catalysed by bis(5'-nucleosidyl)-tetraphosphatase: AYI71_10300, AYI71_15225.
XTP <=> Xanthosine 5'-phosphate. XTP + H2O <=> Xanthosine 5'-phosphate + Diphosphate (R02720, EC 3.6.1.66). Catalysed by XTP/dITP diphosphohydrolase: AYI71_06650, AYI71_12220.
Pantetheine <=> Pantetheine 4'-phosphate. ATP + Pantetheine <=> ADP + Pantetheine 4'-phosphate (R02971, EC 2.7.1.33). Catalysed by type I pantothenate kinase: AYI71_10420, AYI71_15510.
3-Mercaptolactate <=> Mercaptopyruvate. 3-Mercaptolactate + NAD+ <=> Mercaptopyruvate + NADH + H+ (R03104, EC 1.1.1.27). Catalysed by L-lactate dehydrogenase: AYI71_00775, AYI71_02550, AYI71_05985, AYI71_07490, AYI71_11620, AYI71_14820, AYI71_15315.
UDP-N-acetylmuramoyl-L-alanine <=> UDP-N-acetylmuramate. ATP + UDP-N-acetylmuramate + L-Alanine <=> ADP + Orthophosphate + UDP-N-acetylmuramoyl-L-alanine (R03193, EC 6.3.2.8). Catalysed by UDP-N-acetylmuramate--alanine ligase: AYI71_12310.
O-Acetyl-L-homoserine <=> L-Cystathionine. O-Acetyl-L-homoserine + L-Cysteine <=> L-Cystathionine + Acetate (R03217, EC 2.5.1.48). Catalysed by cystathionine gamma-synthase: AYI71_14770.
2-Carboxy-2,5-dihydro-5-oxofuran-2-acetate <=> 2-Oxo-2,3-dihydrofuran-5-acetate. 2-Carboxy-2,5-dihydro-5-oxofuran-2-acetate <=> 2-Oxo-2,3-dihydrofuran-5-acetate + CO2 (R03470, EC 4.1.1.44). Catalysed by 4-carboxymuconolactone decarboxylase: AYI71_13215.
Carbamate <=> Carbamoyl phosphate. ATP + Carbamate <=> ADP + Carbamoyl phosphate (R01395, EC 2.7.2.2, 6.3.5.5). Catalysed by carbamate kinase: AYI71_07750; carbamoyl-phosphate synthase large subunit: AYI71_00925, AYI71_02250, AYI71_05310, AYI71_12910, AYI71_13120, AYI71_15105; carbamoyl-phosphate synthase small subunit: AYI71_00930, AYI71_02255, AYI71_05315, AYI71_12905, AYI71_13115, AYI71_15110.
D-Allulose 6-phosphate <=> D-Fructose 6-phosphate (R09031, EC 5.1.3.-). Catalysed by D-allulose-6-phosphate 3-epimerase: AYI71_09975.
L-Selenocysteine <=> L-Alanine + Hydrogen selenide. L-Selenocysteine + Reduced acceptor <=> Hydrogen selenide + L-Alanine + Acceptor (R03599, EC 4.4.1.16). Catalysed by cysteine desulfurase / selenocysteine lyase: AYI71_04525, AYI71_13455.
Phylloquinone <=> Phylloquinol. Phylloquinone + NADH + H+ <=> Phylloquinol + NAD+ (R03816, EC 1.6.5.2). Catalysed by NAD(P)H dehydrogenase (quinone): AYI71_10160.
Glutaminyl-tRNA <=> L-Glutamyl-tRNA(Gln). Glutaminyl-tRNA + L-Glutamate + Orthophosphate + ADP <=> L-Glutamyl-tRNA(Gln) + L-Glutamine + ATP + H2O (R03905, EC 6.3.5.7). Catalysed by aspartyl-tRNA(Asn)/glutamyl-tRNA(Gln) amidotransferase subunit A: gatA (AYI71_03805), gatA (AYI71_11425); aspartyl-tRNA(Asn)/glutamyl-tRNA(Gln) amidotransferase subunit B: AYI71_03810, AYI71_11430; aspartyl-tRNA(Asn)/glutamyl-tRNA(Gln) amidotransferase subunit C: AYI71_03800, AYI71_11420.
L-Glutamyl-tRNA(Gln) <=> L-Glutamate. ATP + L-Glutamate + tRNA(Gln) <=> AMP + Diphosphate + L-Glutamyl-tRNA(Gln) (R03651, EC 6.1.1.24). Catalysed by nondiscriminating glutamyl-tRNA synthetase: AYI71_07970.
alpha-D-Galactosyl-(1->4)-beta-D-galactosyl-(1->4)-beta-D-glucosyl-(1<->1)-ceramide <=> Lactosylceramide. alpha-D-Galactosyl-(1->4)-beta-D-galactosyl-(1->4)-beta-D-glucosyl-(1<->1)-ceramide + H2O <=> D-Galactose + Lactosylceramide (R03618, EC 3.2.1.22). Catalysed by alpha-galactosidase: AYI71_00880, AYI71_09735.
4-Hydroxyphenylethanol <=> 4-Hydroxyphenylacetaldehyde. 4-Hydroxyphenylethanol + NAD+ <=> 4-Hydroxyphenylacetaldehyde + NADH + H+ (R04304, EC 1.1.1.90). Catalysed by aryl-alcohol dehydrogenase: AYI71_04690.
L-Selenocysteine <=> L-Selenocystathionine. O-Phosphorylhomoserine + L-Selenocysteine <=> L-Selenocystathionine + Orthophosphate (R04944, EC 2.5.1.48). Catalysed by cystathionine gamma-synthase: AYI71_14770.
L-Selenocystathionine <=> Selenohomocysteine. L-Selenocystathionine + H2O <=> Selenohomocysteine + Ammonia + Pyruvate (R04941, EC 4.4.1.13). Catalysed by cysteine-S-conjugate beta-lyase: AYI71_14070, AYI71_14775.
L-Selenomethionine <=> Selenomethionyl-tRNA(Met). ATP + L-Selenomethionine + tRNA(Met) <=> AMP + Diphosphate + Selenomethionyl-tRNA(Met) (R04773, EC 6.1.1.10). Catalysed by methionyl-tRNA synthetase: AYI71_08375.
L-Selenocysteine <=> L-Selenocystathionine. O-Succinyl-L-homoserine + L-Selenocysteine <=> L-Selenocystathionine + Succinate (R04946, EC 2.5.1.48). Catalysed by cystathionine gamma-synthase: AYI71_14770.
trans-3-Chloroallyl aldehyde <=> trans-3-Chloro-2-propene-1-ol. trans-3-Chloro-2-propene-1-ol + NAD+ <=> trans-3-Chloroallyl aldehyde + NADH + H+ (R05233, EC 1.1.1.1). Catalysed by acetaldehyde dehydrogenase / alcohol dehydrogenase: AYI71_04465, AYI71_07885; alcohol dehydrogenase, propanol-preferring: AYI71_11130.
cis-3-Chloroallyl aldehyde <=> cis-3-Chloro-2-propene-1-ol. cis-3-Chloro-2-propene-1-ol + NAD+ <=> cis-3-Chloroallyl aldehyde + NADH + H+ (R05234, EC 1.1.1.1). Catalysed by acetaldehyde dehydrogenase / alcohol dehydrogenase: AYI71_04465, AYI71_07885; alcohol dehydrogenase, propanol-preferring: AYI71_11130.
(R)-Lipoate <=> Lipoyl-AMP. ATP + (R)-Lipoate <=> Diphosphate + Lipoyl-AMP (R07770, EC 6.3.1.20). Catalysed by lipoate---protein ligase: AYI71_02970, AYI71_10070, AYI71_13240, AYI71_14710.
scyllo-Inositol <=> 2,4,6/3,5-Pentahydroxycyclohexanone. scyllo-Inositol + NADP+ <=> 2,4,6/3,5-Pentahydroxycyclohexanone + NADPH + H+ (R09954, EC 1.1.1.-). Catalysed by scyllo-inositol 2-dehydrogenase (NADP+): AYI71_11505.
Linamarin <=> Acetone cyanohydrin. Linamarin + H2O <=> Acetone cyanohydrin + beta-D-Glucose (R10040, EC 3.2.1.21). Catalysed by beta-glucosidase: AYI71_03155, AYI71_07145.
Propan-2-ol <=> Acetone. Acetone + NADPH + H+ <=> Propan-2-ol + NADP+ (R01550, EC 1.1.1.80). Catalysed by isopropanol dehydrogenase (NADP+): AYI71_12045, AYI71_14075.
(S)-2-Aminobutanoate <=> 2-Oxobutanoate. (S)-2-Aminobutanoate + 2-Oxoglutarate <=> 2-Oxobutanoate + L-Glutamate (R10991, EC 2.6.1.42). Catalysed by branched-chain amino acid aminotransferase: AYI71_07495.
(S)-2-Aminobutanoate <=> gamma-L-Glutamyl-L-2-aminobutyrate. ATP + L-Glutamate + (S)-2-Aminobutanoate <=> ADP + Orthophosphate + gamma-L-Glutamyl-L-2-aminobutyrate (R10993, EC 6.3.2.2). Catalysed by glutamate---cysteine ligase: AYI71_02555, AYI71_05860, AYI71_11615, AYI71_13560, AYI71_13890.
(R)-Lipoate <=> Enzyme N6-(lipoyl)lysine. ATP + (R)-Lipoate + [Lipoyl-carrier protein]-L-lysine <=> Protein N6-(lipoyl)lysine + AMP + Diphosphate (R11143, EC 6.3.1.20). Catalysed by lipoate---protein ligase: AYI71_02970, AYI71_10070, AYI71_13240, AYI71_14710.
Isomaltose <=> D-Glucose. Isomaltose + H2O <=> alpha-D-Glucose + D-Glucose (R01718, EC 3.2.1.10). Catalysed by oligo-1,6-glucosidase: AYI71_00065.
Acyl-[acyl-carrier protein] <=> Acyl phosphate. Acyl-[acyl-carrier protein] + Orthophosphate <=> Acyl phosphate + Acyl-carrier protein (R12240, EC 2.3.1.274). Catalysed by phosphate acyltransferase: AYI71_12735.
(R)-Lipoate <=> Lipoylprotein. ATP + (R)-Lipoate + Glycine cleavage system H <=> Lipoylprotein + AMP + Diphosphate (R12433, EC 6.3.1.20). Catalysed by lipoate---protein ligase: AYI71_02970, AYI71_10070, AYI71_13240, AYI71_14710.
Dihydrolipoate <=> Dihydrolipoyl-AMP. ATP + Dihydrolipoate <=> Dihydrolipoyl-AMP + Diphosphate (R12434). Catalysed by lipoate---protein ligase: AYI71_02970, AYI71_10070, AYI71_13240, AYI71_14710.
Daidzin <=> Daidzein. Daidzin + H2O <=> Daidzein + beta-D-Glucose (R13051, EC 3.2.1.21). Catalysed by beta-glucosidase: AYI71_03155, AYI71_07145.
Acyl-[acyl-carrier protein] + Malonyl-[acyl-carrier protein] <=> 3-Oxoacyl-[acyl-carrier protein] + CO2 + Acyl-carrier protein (R02768, EC 2.3.1.179). Catalysed by 3-oxoacyl-[acyl-carrier-protein] synthase II: AYI71_07665.

## Other genes on the map
AYI71_06990: F0F1 ATP synthase subunit A [K02108]
AYI71_15840: F0F1 ATP synthase subunit A [K02108]
AYI71_06980: F0F1 ATP synthase subunit B [K02109]
AYI71_15830: F0F1 ATP synthase subunit B [K02109]
AYI71_06985: F0F1 ATP synthase subunit C [K02110]
AYI71_15835: F0F1 ATP synthase subunit C [K02110]
AYI71_06970: F0F1 ATP synthase subunit alpha [K02111; EC 7.1.2.2, 7.2.2.1]
AYI71_15820: F0F1 ATP synthase subunit alpha [K02111; EC 7.1.2.2, 7.2.2.1]
AYI71_06960: F0F1 ATP synthase subunit beta [K02112; EC 7.1.2.2, 7.2.2.1]
AYI71_15810: F0F1 ATP synthase subunit beta [K02112; EC 7.1.2.2, 7.2.2.1]
AYI71_06975: F0F1 ATP synthase subunit delta [K02113]
AYI71_15825: F0F1 ATP synthase subunit delta [K02113]
AYI71_06955: F0F1 ATP synthase subunit epsilon [K02114]
AYI71_15805: F0F1 ATP synthase subunit epsilon [K02114]
AYI71_06965: F0F1 ATP synthase subunit gamma [K02115]
AYI71_15815: F0F1 ATP synthase subunit gamma [K02115]
AYI71_04485: NADH dehydrogenase [K03885; EC 1.6.5.9]
AYI71_13475: NADH dehydrogenase [K03885; EC 1.6.5.9]
AYI71_13010: carboxypeptidase [K05366; EC 2.4.99.28, 3.4.16.4]
AYI71_08810: peptidase S11 [K07258; EC 3.4.16.4]
AYI71_10785: D-alanyl-D-alanine carboxypeptidase [K07258; EC 3.4.16.4]
AYI71_06080: penicillin-binding protein [K08724]
AYI71_04340: aspartate aminotransferase [K08969; EC 2.6.1.117]
AYI71_07525: aspartate aminotransferase [K08969; EC 2.6.1.117]
AYI71_12250: penicillin-binding protein [K12555; EC 2.4.99.28, 3.4.16.4]
AYI71_12495: penicillin-binding protein [K21465]

## Modules complete in this genome
Cysteine biosynthesis, serine => cysteine (M00021)
Riboflavin biosynthesis, plants and bacteria, GTP => riboflavin/FMN/FAD (M00125)
C10-C20 isoprenoid biosynthesis, bacteria (M00364)
Ornithine biosynthesis, glutamate => ornithine (M00028)
De novo purine biosynthesis, PRPP + glutamine => IMP (M00048)
Adenine ribonucleotide biosynthesis, IMP => ADP,ATP (M00049)
Guanine ribonucleotide biosynthesis, IMP => GDP,GTP (M00050)
Pyrimidine ribonucleotide biosynthesis, UMP => UDP/UTP,CDP/CTP (M00052)
Deoxyribonucleotide biosynthesis, ADP/GDP/CDP/UDP => dATP/dGTP/dCTP/dUTP (M00053)
C1-unit interconversion, prokaryotes (M00140)
Glycolysis, core module involving three-carbon compounds (M00002)
Pentose phosphate pathway (Pentose phosphate cycle) (M00004)
PRPP biosynthesis, ribose-5P => PRPP (M00005)
Pentose phosphate pathway, oxidative phase, glucose-6P => ribulose-5P (M00006)
Lysine biosynthesis, acetyl-DAP pathway, aspartate => lysine (M00525)
Pentose phosphate pathway, non-oxidative phase, fructose-6P => ribose-5P (M00007)
Proline biosynthesis, glutamate => proline (M00015)
Threonine biosynthesis, aspartate => homoserine => threonine (M00018)
Coenzyme A biosynthesis, pantothenate => CoA (M00120)
UDP-Glc biosynthesis, Glc => UDP-Glc (M00549)
Galactose degradation, Leloir pathway, galactose => alpha-D-glucose-1P (M00632)
UDP-Gal biosynthesis, Gal => UDP-Gal (M00554)
F-type ATPase, prokaryotes and chloroplasts (M00157)
Phosphate acetyltransferase-acetate kinase pathway, acetyl-CoA => acetate (M00579)
Fatty acid biosynthesis, initiation (M00082)
Fatty acid biosynthesis, elongation (M00083)
Pyruvate oxidation, pyruvate => acetyl-CoA (M00307)
Arginine biosynthesis, ornithine => arginine (M00844)
dTDP-L-Rha biosynthesis, Glc-1P => dTDP-L-Rha (M00793)
Pyrimidine deoxyribonucleotide biosynthesis, UDP => dTTP (M00938)
UDP-GlcNAc biosynthesis, prokaryotes, Fru-6P => UDP-GlcNAc (M00909)
Thiamine salvage pathway, HMP/HET => TMP (M00899)
UDP-MurNAc biosynthesis, Fru-6P => UDP-MurNAc (M00995)
UDP-Galf biosynthesis, UDP-Glc => UDP-Galf (M01004)

## Related pathways
Glycolysis / Gluconeogenesis; Citrate cycle (TCA cycle); Pentose phosphate pathway; Pentose and glucuronate interconversions; Fructose and mannose metabolism; Galactose metabolism; Fatty acid biosynthesis; Fatty acid elongation; Fatty acid degradation; Mycolic acid biosynthesis; Ubiquinone and other terpenoid-quinone biosynthesis; Oxidative phosphorylation; Arginine biosynthesis; Purine metabolism; Pyrimidine metabolism; Alanine, aspartate and glutamate metabolism; Glycine, serine and threonine metabolism; Monobactam biosynthesis; Cysteine and methionine metabolism; Valine, leucine and isoleucine degradation; Valine, leucine and isoleucine biosynthesis; Lysine biosynthesis; Lysine degradation; Penicillin and cephalosporin biosynthesis; Arginine and proline metabolism; Carbapenem biosynthesis; Histidine metabolism; Tyrosine metabolism; Phenylalanine metabolism; Benzoate degradation; Tryptophan metabolism; Phenylalanine, tyrosine and tryptophan biosynthesis; Taurine and hypotaurine metabolism; Selenocompound metabolism; Cyanoamino acid metabolism; D-Amino acid metabolism; Glutathione metabolism; Starch and sucrose metabolism; Other glycan degradation; Amino sugar and nucleotide sugar metabolism; Streptomycin biosynthesis; Polyketide sugar unit biosynthesis; Acarbose and validamycin biosynthesis; O-Antigen nucleotide sugar biosynthesis; Peptidoglycan biosynthesis; Teichoic acid biosynthesis; Glycerolipid metabolism; Inositol phosphate metabolism; Glycerophospholipid metabolism; Sphingolipid metabolism; Pyruvate metabolism; Xylene degradation; Chloroalkane and chloroalkene degradation; Naphthalene degradation; Aminobenzoate degradation; Glyoxylate and dicarboxylate metabolism; Propanoate metabolism; Styrene degradation; Butanoate metabolism; C5-Branched dibasic acid metabolism; One carbon pool by folate; Methane metabolism; Carbon fixation by Calvin cycle; Other carbon fixation pathways; Thiamine metabolism; Riboflavin metabolism; Vitamin B6 metabolism; Nicotinate and nicotinamide metabolism; Pantothenate and CoA biosynthesis; Biotin metabolism; Lipoic acid metabolism; Folate biosynthesis; Porphyrin metabolism; Terpenoid backbone biosynthesis; Nitrogen metabolism; Sulfur metabolism; Degradation of flavonoids; Biosynthesis of various plant secondary metabolites
